A KEGG organism pathway
Organism: Cupriavidus sp. P-10 (Prokaryotes > Bacteria > Betaproteobacteria > Cupriavidus)
The steps and any description are KEGG's general ones. This genome's genes are matched to them by orthology.
Only part of this genome's gene assignments is listed here.

[Reaction sequence 1 (genes listed for only part of it)]
(1) UDP => dUDP. Reaction R02018.
(2) dUDP <=> dUTP. ATP + dUDP <=> ADP + dUTP (R02331, EC 2.7.4.6). Catalysed by nucleoside-diphosphate kinase: ndk (CTP10_R20670).
(3) dUTP => dUMP. dUTP + H2O <=> dUMP + Diphosphate (R02100, EC 3.6.1.23). Catalysed by dUTP diphosphatase: dut (CTP10_R27090).
(4) dUMP => dTMP. Reaction R02101 or R06613.
(5) dTMP => dTDP. Reaction R02094.
(6) dTDP <=> dTTP. ATP + dTDP <=> ADP + dTTP (R02093, EC 2.7.4.6). Catalysed by nucleoside-diphosphate kinase: ndk.

[Reaction sequence 2 (genes listed for only part of it)]
(1) Uracil <=> 5,6-Dihydrouracil. Reaction R00978 or R00977.
(2) 5,6-Dihydrouracil <=> 3-Ureidopropionate. 5,6-Dihydrouracil + H2O <=> 3-Ureidopropionate (R02269, EC 3.5.2.2). Catalysed by dihydropyrimidinase: hydA (CTP10_R27350).
(3) 3-Ureidopropionate => beta-Alanine. 3-Ureidopropionate + H2O <=> beta-Alanine + CO2 + Ammonia (R00905, EC 3.5.1.6). Catalysed by beta-ureidopropionase / N-carbamoyl-L-amino-acid hydrolase: CTP10_R44200.
(4) New starting compound: Thymine <=> (R)-5,6-Dihydrothymine. Reaction R01415 or R11026.
(5) (R)-5,6-Dihydrothymine <=> (R)-3-Ureidoisobutyrate. (R)-5,6-Dihydrothymine + H2O <=> (R)-3-Ureidoisobutyrate (R03055, EC 3.5.2.2). Catalysed by dihydropyrimidinase: hydA.
(6) (R)-3-Ureidoisobutyrate => (R)-3-Amino-2-methylpropanoate. (R)-3-Ureidoisobutyrate + H2O <=> (R)-3-Amino-2-methylpropanoate + CO2 + Ammonia (R04666, EC 3.5.1.6). Catalysed by beta-ureidopropionase / N-carbamoyl-L-amino-acid hydrolase: CTP10_R44200.

[Further reactions]
L-Glutamine => Carbamoyl phosphate. 2 ATP + L-Glutamine + HCO3- + H2O <=> 2 ADP + Orthophosphate + L-Glutamate + Carbamoyl phosphate (R00575, EC 6.3.5.5). Catalysed by carbamoyl-phosphate synthase large subunit: carB (CTP10_R21590); carbamoyl-phosphate synthase small subunit: carA (CTP10_R21610).
(S)-Dihydroorotate <=> Orotate. (S)-Dihydroorotate + NAD+ <=> Orotate + H+ + NADH (R01869, EC 1.3.1.14). Catalysed by dihydroorotate dehydrogenase electron transfer subunit: CTP10_R44220.
Orotidine 5'-phosphate => UMP. Orotidine 5'-phosphate <=> UMP + CO2 (R00965, EC 4.1.1.23). Catalysed by orotidine-5'-phosphate decarboxylase: pyrF (CTP10_R28170).
UDP <=> UTP. ATP + UDP <=> ADP + UTP (R00156, EC 2.7.4.6). Catalysed by nucleoside-diphosphate kinase: ndk.
CTP <=> CDP. ATP + CDP <=> ADP + CTP (R00570, EC 2.7.4.6). Catalysed by nucleoside-diphosphate kinase: ndk.
Uracil => UMP. UMP + Diphosphate <=> Uracil + 5-Phospho-alpha-D-ribose 1-diphosphate (R00966, EC 2.4.2.9). Catalysed by uracil phosphoribosyltransferase: upp (CTP10_R08020), upp (CTP10_R51020); pyrimidine operon attenuation protein / uracil phosphoribosyltransferase: pyrR (CTP10_R25790).
dTTP => dTMP. dTTP + H2O <=> dTMP + Diphosphate (R11323, EC 3.6.1.-). Catalysed by nucleoside triphosphate pyrophosphatase: maf (CTP10_R07930).
UTP => UMP. UTP + H2O <=> UMP + Diphosphate (R00662, EC 3.6.1.-). Catalysed by nucleoside triphosphate pyrophosphatase: maf.
CTP => CMP. CTP + H2O <=> CMP + Diphosphate (R00515, EC 3.6.1.-). Catalysed by nucleoside triphosphate pyrophosphatase: maf.
Cytosine => Uracil. Cytosine + H2O <=> Uracil + Ammonia (R00974, EC 3.5.4.1). Catalysed by cytosine/creatinine deaminase: CTP10_R51000.
dCDP <=> dCTP. ATP + dCDP <=> ADP + dCTP (R02326, EC 2.7.4.6). Catalysed by nucleoside-diphosphate kinase: ndk.
2'-Deoxy-5-hydroxymethylcytidine-5'-diphosphate => 2'-Deoxy-5-hydroxymethylcytidine-5'-triphosphate. 2'-Deoxy-5-hydroxymethylcytidine-5'-diphosphate + ATP <=> 2'-Deoxy-5-hydroxymethylcytidine-5'-triphosphate + ADP (R00139, EC 2.7.4.6). Catalysed by nucleoside-diphosphate kinase: ndk.
5-Methylcytosine => Thymine. 5-Methylcytosine + H2O <=> Thymine + Ammonia (R01411, EC 3.5.4.1). Catalysed by cytosine/creatinine deaminase: CTP10_R51000.

This pathway is Pyrimidine metabolism - Cupriavidus sp. P-10.
KEGG pathway cupp00240
Class: Metabolism > Nucleotide metabolism

[Modules complete in this genome]
Pyrimidine deoxyribonucleotide biosynthesis, UDP => dTTP (M00938)
